One subsystem of SRR9206215.asm1 (Gibbons-Lab/2021_microbiome_course_data), a genome-scale metabolic model of an organism or community that the file does not name: 132 reactions and 101 genes.
The model file names no subsystems; reactions are grouped by the subsystem or pathway that their identifiers have in BiGG, VMH, KEGG or MetaCyc, so a group may be only a fragment of its pathway.

reaction | equation | compartment | EC | gene rule | PMID
S-Propane-1,2-diol facilitated transport | (S)-Propane-1,2-diol [extracellular space] <-> (S)-Propane-1,2-diol [cytosol] | several | - | k141_42_258 | -
Lacaldehyde reductase (S-propane-1,2-diol forming) | H+ + L-Lactaldehyde + Nicotinamide adenine dinucleotide - reduced <-> (S)-Propane-1,2-diol + Nicotinamide adenine dinucleotide | cytosol | 1.1.1.77 | k141_31_170 | -
1,3-propanediol dehydrogenase | 3-Hydroxypropanal + H+ + Nicotinamide adenine dinucleotide phosphate - reduced <-> 1,3-Propanediol + Nicotinamide adenine dinucleotide phosphate | cytosol | - | k141_30_57 | -
2-dehydro-D-gluconate reductase (NADH) | 2-Dehydro-D-gluconate + H+ + Nicotinamide adenine dinucleotide - reduced -> D-Gluconate + Nicotinamide adenine dinucleotide | cytosol | - | k141_36_20 or k141_54_163 | -
5-keto-D-gluconate 5-reductase | D-Gluconate + Nicotinamide adenine dinucleotide <-> 5-Dehydro-D-gluconate + H+ + Nicotinamide adenine dinucleotide - reduced | cytosol | - | k141_88_267 | -
5-dehydro-D-gluconate reductase | 5-Dehydro-D-gluconate + H+ + Nicotinamide adenine dinucleotide phosphate - reduced -> D-Gluconate + Nicotinamide adenine dinucleotide phosphate | cytosol | 1.1.1.69 | k141_88_267 | -
L-idonate 5-dehydrogenase | 5-Dehydro-D-gluconate + H+ + Nicotinamide adenine dinucleotide - reduced <-> L-Idonate + Nicotinamide adenine dinucleotide | cytosol | 1.1.1.264, 1.1.1.366 | - | -
2-dehydro-D-gluconate reductase (NADPH) | 2-Dehydro-D-gluconate + H+ + Nicotinamide adenine dinucleotide phosphate - reduced -> D-Gluconate + Nicotinamide adenine dinucleotide phosphate | cytosol | 1.1.1.215 | k141_36_20 or k141_54_163 | -
N-acetylmuramate 6-phosphate hydrolase | N-acetylmuramate 6-phosphate + H2O -> N-Acetyl-D-glucosamine 6-phosphate + D-Lactate | cytosol | 4.2.1.126 | k141_31_38 | -
N-acetylglucosamine-6-phosphate deacetylase | N-Acetyl-D-glucosamine 6-phosphate + H2O -> Acetate + D-Glucosamine 6-phosphate | cytosol | 3.5.1.25 | k141_51_156 | -
Glucosamine-6-phosphate deaminase | D-Glucosamine 6-phosphate + H2O -> D-Fructose 6-phosphate + Ammonium | cytosol | 3.5.99.6 | k141_7_46 | -
D-fructose 6-phosphate phosphatase | D-Fructose 6-phosphate + H2O -> D-Fructose + Phosphate | cytosol | - | k141_42_249 or k141_88_372 | -
Hexokinase (D-fructose:ATP) | ATP + D-Fructose -> ADP + D-Fructose 6-phosphate + H+ | cytosol | 2.7.1.1, 2.7.1.4 | k141_46_37 or k141_76_46 or k141_99_2 | -
Mannose-6-phosphate isomerase | D-Mannose 6-phosphate <-> D-Fructose 6-phosphate | cytosol | 5.3.1.8 | k141_36_67 or k141_54_82 or k141_69_25 | -
Xylose isomerase | D-Glucose <-> D-Fructose | cytosol | 5.3.1.5 | k141_51_279 | -
N-acetylmannosamine 6-phosphate epimerase | N-Acetyl-D-mannosamine 6-phosphate <-> N-Acetyl-D-glucosamine 6-phosphate | cytosol | 5.1.3.9 | - | -
N-Acetylneuraminate lyase | N-Acetylneuraminate -> N-Acetyl-D-mannosamine + Pyruvate | cytosol | 4.1.3.3 | k141_93_86 | -
N-acetyl-D-mannosamine kinase | N-Acetyl-D-mannosamine + ATP -> N-Acetyl-D-mannosamine 6-phosphate + ADP + H+ | cytosol | 2.7.1.60 | k141_90_17 | -
Methylisocitrate lyase | Methylisocitrate <-> Pyruvate + Succinate | cytosol | 4.1.3.30 | - | -
3-oxoacid CoA-transferase (Succinyl-CoA: 3-methylbutanoate) | 3-Methylbutanoic acid + Succinyl-CoA <-> Isovaleryl-CoA + Succinate | cytosol | - | k141_88_240 | -
3-Methylbutanoyl-CoA:(acceptor) 2,3-oxidoreductase | Flavin adenine dinucleotide oxidized + Isovaleryl-CoA <-> 3-Methylbut-2-enoyl-CoA + Flavin adenine dinucleotide reduced | cytosol | 1.3.8.4, 1.3.8.7, 1.3.99.10 | - | -
Propanoyl-CoA: succinate CoA-transferase | Propanoyl-CoA + Succinate -> Propionate (n-C3:0) + Succinyl-CoA | cytosol | 2.8.3.1 | k141_88_240 | -
Acetate-CoA ligase (ADP-forming) | ATP + Coenzyme A + Propionate (n-C3:0) -> ADP + Phosphate + Propanoyl-CoA | cytosol | 6.2.1.13 | k141_31_157 | -
2-methylcitrate synthase | H2O + Oxaloacetate + Propanoyl-CoA -> 2-Methylcitrate + Coenzyme A + H+ | cytosol | 2.3.3.5 | k141_19_87 | -
2-methylcitrate dehydratase | 2-Methylcitrate -> Cis-2-Methylaconitate + H2O | cytosol | 4.2.1.79 | - | -
2-methylisocitrate dehydratase | Cis-2-Methylaconitate + H2O <-> Methylisocitrate | cytosol | 4.2.1.99 | k141_19_85 | -
Phosphate acetyltransferase | Phosphate + Propanoyl-CoA -> Coenzyme A + Propanoyl phosphate | cytosol | 2.3.1.222, 2.3.1.8 | k141_31_84 or k141_86_33 | -
Propionate kinase | ADP + Propanoyl phosphate <-> ATP + Propionate (n-C3:0) | cytosol | 2.7.2.15 | k141_31_85 | -
Methylmalonyl-CoA mutase | Succinyl-CoA -> (S)-Methylmalonyl-CoA | cytosol | - | k141_19_59 | -
Methylmalonyl-CoA decarboxylase | H+ + (S)-Methylmalonyl-CoA -> CO2 + Propanoyl-CoA | cytosol | 4.1.1.41, 4.1.1.9 | k141_93_70 | -
Methylmalonyl-CoA epimerase | (R)-Methylmalonyl-CoA <-> (S)-Methylmalonyl-CoA | cytosol | 5.1.99.1 | k141_35_24 | -
Methylmalonyl-CoA mutase | Succinyl-CoA -> (R)-Methylmalonyl-CoA | cytosol | 5.4.99.2 | k141_19_59 or (k141_19_58 and k141_19_59) | -
Alcohol dehydrogenase (methanol) | Methanol + Nicotinamide adenine dinucleotide <-> Formaldehyde + H+ + Nicotinamide adenine dinucleotide - reduced | cytosol | 1.1.1.244 | k141_31_170 | -
Alcohol dehydrogenase (glycerol) | D-Glyceraldehyde + H+ + Nicotinamide adenine dinucleotide - reduced <-> Glycerol + Nicotinamide adenine dinucleotide | cytosol | 1.1.1.21, 1.1.1.72 | k141_31_170 or k141_42_75 | -
Glycerol kinase | ATP + Glycerol -> ADP + Glycerol 3-phosphate + H+ | cytosol | 2.7.1.30 | k141_75_27 | -
Glycerol-3-phosphate dehydrogenase (NADP) | Glycerol 3-phosphate + Nicotinamide adenine dinucleotide phosphate <-> Dihydroxyacetone phosphate + H+ + Nicotinamide adenine dinucleotide phosphate - reduced | cytosol | 1.1.1.94 | k141_19_41 | -
Alkaline phosphatase | Dihydroxyacetone phosphate + H2O -> Dihydroxyacetone + Phosphate | cytosol | 3.1.3.1, 3.1.3.2 | k141_31_90 or k141_57_19 | -
Dihydroxyacetone phosphotransferase | Dihydroxyacetone + Phosphoenolpyruvate -> Dihydroxyacetone phosphate + Pyruvate | cytosol | 2.7.1.121 | k141_51_52 | -
L-fuculose 1-phosphate aldolase | L-Fuculose 1-phosphate <-> Dihydroxyacetone phosphate + L-Lactaldehyde | cytosol | 4.1.2.17 | k141_54_74 | -
Rhamnulose-1-phosphate aldolase | L-Rhamnulose 1-phosphate <-> Dihydroxyacetone phosphate + L-Lactaldehyde | cytosol | 4.1.2.19 | k141_31_166 or k141_31_169 | -
Tagatose-bisphosphate aldolase | D-Tagatose 1,6-biphosphate <-> Dihydroxyacetone phosphate + Glyceraldehyde 3-phosphate | cytosol | 4.1.2.40 | k141_46_2 | -
Lactaldehyde dehydrogenase | H2O + L-Lactaldehyde + Nicotinamide adenine dinucleotide -> 2 H+ + L-Lactate + Nicotinamide adenine dinucleotide - reduced | cytosol | 1.2.1.22 | k141_88_166 | -
Glycerol-3-phosphatase | Glycerol 3-phosphate + H2O -> Glycerol + Phosphate | cytosol | 3.1.3.2, 3.1.3.21 | k141_42_249 | -
Alcohol dehydrogenase (butanol) | Butanol + Nicotinamide adenine dinucleotide <-> Butanal + H+ + Nicotinamide adenine dinucleotide - reduced | cytosol | 1.1.1.- | k141_31_170 | -
Aldehyde dehydrogenase (butanal, NAD) | Butanal + H2O + Nicotinamide adenine dinucleotide -> Butyrate (n-C4:0) + 2 H+ + Nicotinamide adenine dinucleotide - reduced | cytosol | - | - | -
Aldehyde dehydrogenase (phenylacetaldehyde, NAD) | H2O + Nicotinamide adenine dinucleotide + Phenylacetaldehyde <-> 2 H+ + Nicotinamide adenine dinucleotide - reduced + Phenylacetic acid | cytosol | 1.2.1.39, 1.2.1.5 | k141_88_166 | -
Phenylacetate-CoA ligase | ATP + Coenzyme A + Phenylacetic acid -> AMP + Phenylacetyl-CoA + Diphosphate | cytosol | 6.2.1.30 | k141_17_10 | -
Phenylacetyl-CoA thioesterase | H2O + Phenylacetyl-CoA -> Coenzyme A + H+ + Phenylacetic acid | cytosol | - | - | -
Aldehyde dehydrogenase (propanal, NADP) | H2O + Nicotinamide adenine dinucleotide phosphate + Propanal -> 2 H+ + Nicotinamide adenine dinucleotide phosphate - reduced + Propionate (n-C3:0) | cytosol | - | k141_30_57 | -
Altronate hydrolase | D-Altronate -> 2-Dehydro-3-deoxy-D-gluconate + H2O | cytosol | 4.2.1.7 | k141_29_26 | -
2-dehydro-3-deoxygluconokinase | 2-Dehydro-3-deoxy-D-gluconate + ATP -> 2-Dehydro-3-deoxy-D-gluconate 6-phosphate + ADP + H+ | cytosol | 2.7.1.178, 2.7.1.45 | k141_29_28 | -
L-fucose isomerase | D Arabinose <-> D-Ribulose | cytosol | 5.3.1.3 | k141_75_25 | -
L-arabinose isomerase | L-Arabinose <-> L-Ribulose | cytosol | 5.3.1.4, 5.3.1.5 | k141_54_73 | -
L-ribulokinase (L-ribulose) | ATP + L-Ribulose -> ADP + H+ + L-Ribulose 5-phosphate | cytosol | 2.7.1.16 | k141_51_278 or k141_54_72 | -
L-ribulose-phosphate 4-epimerase | L-Ribulose 5-phosphate <-> D-Xylulose 5-phosphate | cytosol | 5.1.3.4 | k141_16_96 or k141_54_74 | -
3,5-cyclic-nucleotide phosphodiesterase | Cyclic diguanosine monophosphate + H2O -> 5-Phosphoguanylyl(3->5)guanosine + H+ | cytosol | - | k141_30_46 or k141_51_434 or k141_54_134 or k141_65_8 or k141_90_27 | -
2,4-dihydroxyhept-2-ene-1,7-dioic acid aldolase | 2,4-Dihydroxyhept-2-enedioate -> Pyruvate + Succinic semialdehyde | cytosol | 4.1.2.52 | - | -
2,5-diketo-D-gluconate reductase | 2,5-diketo-D-gluconate + H+ + Nicotinamide adenine dinucleotide phosphate - reduced -> 2-Dehydro-L-gulonate + Nicotinamide adenine dinucleotide phosphate | cytosol | - | k141_42_284 | -
2-Dehydro-L-gulonate reductase to gluconate (NADH) | 2-Dehydro-L-gulonate + H+ + Nicotinamide adenine dinucleotide - reduced -> D-Gluconate + Nicotinamide adenine dinucleotide | cytosol | - | k141_36_20 | -
2-Dehydro-L-gulonate reductase to gluconate (NADPH) | 2-Dehydro-L-gulonate + H+ + Nicotinamide adenine dinucleotide phosphate - reduced -> D-Gluconate + Nicotinamide adenine dinucleotide phosphate | cytosol | - | k141_36_20 | -
2-dehydro-L-gulonate reductase (NADH) | 2-Dehydro-L-gulonate + H+ + Nicotinamide adenine dinucleotide - reduced -> L-Idonate + Nicotinamide adenine dinucleotide | cytosol | - | k141_36_20 or k141_54_163 | -
2-dehydro-L-gulonate reductase (NADPH) | 2-Dehydro-L-gulonate + H+ + Nicotinamide adenine dinucleotide phosphate - reduced -> L-Idonate + Nicotinamide adenine dinucleotide phosphate | cytosol | - | k141_36_20 or k141_54_163 | -
2,5-diketo-D-gluconate reductase (NADH) | 2,5-diketo-D-gluconate + H+ + Nicotinamide adenine dinucleotide - reduced -> 5-Dehydro-D-gluconate + Nicotinamide adenine dinucleotide | cytosol | - | k141_36_20 or k141_54_163 | -
2,5-diketo-D-gluconate reductase (NADPH) | 2,5-diketo-D-gluconate + H+ + Nicotinamide adenine dinucleotide phosphate - reduced -> 5-Dehydro-D-gluconate + Nicotinamide adenine dinucleotide phosphate | cytosol | 1.1.1.215 | k141_36_20 or k141_54_163 | -
Deoxyribokinase | ATP + Deoxyribose -> 2-Deoxy-D-ribose 5-phosphate + ADP + H+ | cytosol | 2.7.1.15 | k141_76_46 or k141_76_47 | -
Deoxyribose-phosphate aldolase | 2-Deoxy-D-ribose 5-phosphate -> Acetaldehyde + Glyceraldehyde 3-phosphate | cytosol | 4.1.2.4 | k141_88_296 | -
Aldehyde dehydrogenase (acetaldehyde, NAD) | Acetaldehyde + H2O + Nicotinamide adenine dinucleotide -> Acetate + 2 H+ + Nicotinamide adenine dinucleotide - reduced | cytosol | 1.2.1.3, 1.2.1.5 | k141_88_166 | -
Aldehyde dehydrogenase (acetaldehyde, NADP) | Acetaldehyde + H2O + Nicotinamide adenine dinucleotide phosphate -> Acetate + 2 H+ + Nicotinamide adenine dinucleotide phosphate - reduced | cytosol | 1.2.1.-, 1.2.1.4, 1.2.1.5 | k141_30_57 or k141_54_86 or k141_88_166 or k141_93_54 | -
D(-)-tartrate dehydratase | D-tartrate -> H2O + Oxaloacetate | cytosol | 4.2.1.81 | k141_21_20 | -
D-xylonate dehydratase | D-Xylonate <-> 2-dehydro-3-deoxy-D-arabinonate + H2O | cytosol | - | k141_19_78 | -
D-fructose 1-phosphate phosphatase | D-Fructose 1-phosphate + H2O -> D-Fructose + Phosphate | cytosol | - | k141_42_249 or k141_88_372 | -
L-fucose isomerase | L-Fucose <-> L-fuculose | cytosol | 5.3.1.3 | k141_75_25 | -
L-fuculokinase | ATP + L-fuculose -> ADP + L-Fuculose 1-phosphate + H+ | cytosol | 2.7.1.51 | - | -
Beta-fructofuranosidase | H2O + Sucrose 6-phosphate -> D-Fructose + D-Glucose 6-phosphate | cytosol | 3.2.1.26 | k141_46_39 or k141_46_44 | -
Phosphoglucomutase | D-Glucose 1-phosphate <-> D-Glucose 6-phosphate | cytosol | 5.4.2.2, 5.4.2.5, 5.4.2.8 | k141_16_100 or k141_19_38 or k141_60_2 or k141_6_5 or k141_88_461 | -
Alpha,alpha-trehalose-phosphate synthase (UDP-forming) | D-Glucose 6-phosphate + UDPglucose -> H+ + Alpha,alpha'-Trehalose 6-phosphate + UDP | cytosol | 2.4.1.15 | k141_65_2 | -
Trehalose-6-phosphate hydrolase | H2O + Alpha,alpha'-Trehalose 6-phosphate -> D-Glucose 6-phosphate + D-Glucose | cytosol | 3.2.1.122, 3.2.1.93 | k141_36_75 | -
Trehalose-phosphatase | H2O + Alpha,alpha'-Trehalose 6-phosphate -> Phosphate + Trehalose | cytosol | 3.1.3.12 | k141_65_2 | -
Maltose trehalose isomerase | Trehalose <-> Maltose | cytosol | 5.4.99.16 | k141_36_75 | -
Amylomaltase (maltotriose) | Maltose + Maltotriose -> D-Glucose + Maltotetraose | cytosol | 2.4.1.25 | k141_21_94 | -
Amylomaltase (maltotetraose) | Maltose + Maltotetraose -> D-Glucose + Maltopentaose | cytosol | 2.4.1.25 | k141_21_94 | -
Amylomaltase (maltopentaose) | Maltose + Maltopentaose -> D-Glucose + Maltohexaose | cytosol | 2.4.1.25 | k141_21_94 | -
Amylomaltase (maltohexaose) | Maltose + Maltohexaose -> D-Glucose + Maltoheptaose | cytosol | 2.4.1.25 | k141_21_94 | -
Maltodextrin glucosidase (maltoheptaose) | H2O + Maltoheptaose -> D-Glucose + Maltohexaose | cytosol | 3.2.1.20 | k141_88_34 | -
Maltodextrin glucosidase (maltohexaose) | H2O + Maltohexaose -> D-Glucose + Maltopentaose | cytosol | 3.2.1.20 | k141_88_34 | -
Maltodextrin glucosidase (maltopentaose) | H2O + Maltopentaose -> D-Glucose + Maltotetraose | cytosol | 3.2.1.20, 3.2.1.74 | k141_88_34 | -
Maltodextrin glucosidase (maltotetraose) | H2O + Maltotetraose -> D-Glucose + Maltotriose | cytosol | - | k141_88_34 | -
Maltodextrin glucosidase (maltotriose) | H2O + Maltotriose -> D-Glucose + Maltose | cytosol | 3.2.1.20 | k141_82_74 or k141_88_34 | -
Maltodextrin phosphorylase (maltopentaose) | Maltopentaose + Phosphate <-> D-Glucose 1-phosphate + Maltotetraose | cytosol | 2.4.1.1 | k141_29_9 | -
Maltodextrin phosphorylase (maltohexaose) | Maltohexaose + Phosphate <-> D-Glucose 1-phosphate + Maltopentaose | cytosol | 2.4.1.1 | k141_29_9 | -
Maltodextrin phosphorylase (maltoheptaose) | Maltoheptaose + Phosphate <-> D-Glucose 1-phosphate + Maltohexaose | cytosol | 2.4.1.1 | k141_29_9 | -
UDPglucose--hexose-1-phosphate uridylyltransferase | Alpha-D-Galactose 1-phosphate + UDPglucose <-> D-Glucose 1-phosphate + UDPgalactose | cytosol | 2.7.7.12 | - | -
UDPglucose 4-epimerase | UDPglucose <-> UDPgalactose | cytosol | 5.1.3.2 | k141_51_214 or k141_51_32 or k141_51_435 or k141_88_148 | -
Glycerol 2-phosphate phosphatase (periplasmic) | Glycerol 2-phosphate + H2O -> Glycerol + Phosphate | periplasm | 3.1.3.19 | k141_31_90 | -
Galactarate dehydratase | D-Galactarate -> 5-Dehydro-4-deoxy-D-glucarate + H2O | cytosol | 4.2.1.42 | k141_29_26 | -
5-dehydro-4-deoxyglucarate aldolase | 5-Dehydro-4-deoxy-D-glucarate -> 2-Hydroxy-3-oxopropanoate + Pyruvate | cytosol | 4.1.2.20 | - | -
Hydroxypyruvate isomerase | Hydroxypyruvate <-> 2-Hydroxy-3-oxopropanoate | cytosol | 5.3.1.22 | - | -
Aldose-1-epimerase | Beta D-Galactose -> D-Galactose | periplasm | 5.1.3.3 | k141_88_502 | -
A-galactosidase (melibiose) | H2O + Melibiose -> D-Galactose + D-Glucose | cytosol | 3.2.1.22 | k141_88_34 or k141_88_447 | -
Galactokinase | ATP + D-Galactose <-> ADP + Alpha-D-Galactose 1-phosphate + H+ | cytosol | 2.7.1.6 | k141_54_79 | -
Galactitol-1-phosphate dehydrogenase | Galactitol 1-phosphate + Nicotinamide adenine dinucleotide <-> H+ + Nicotinamide adenine dinucleotide - reduced + D-Tagatose 6-phosphate | cytosol | 1.1.1.251 | - | -
Phosphofructokinase | ATP + D-Tagatose 6-phosphate -> ADP + H+ + D-Tagatose 1,6-biphosphate | cytosol | 2.7.1.11, 2.7.1.144, 2.7.1.56 | k141_19_94 or k141_88_377 | -
Glucuronate isomerase (D-glucuronate) | D-Glucuronate <-> D-Fructuronate | cytosol | 5.3.1.12 | k141_51_298 | -
Mannonate oxidoreductase | D-Mannonate + Nicotinamide adenine dinucleotide <-> D-Fructuronate + H+ + Nicotinamide adenine dinucleotide - reduced | cytosol | 1.1.1.57 | - | -
Glucuronate isomerase (D-galacturonate) | D-Galacturonate <-> D-Tagaturonate | cytosol | 5.3.1.12 | k141_51_298 | -
Tagaturonate reductase | D-Altronate + Nicotinamide adenine dinucleotide <-> H+ + Nicotinamide adenine dinucleotide - reduced + D-Tagaturonate | cytosol | 1.1.1.58 | k141_51_300 | -
Hydroxypyruvate reductase (NADH) | H+ + Hydroxypyruvate + Nicotinamide adenine dinucleotide - reduced -> (R)-Glycerate + Nicotinamide adenine dinucleotide | cytosol | 1.1.1.26, 1.1.1.29, 1.1.1.81 | k141_16_66 or k141_36_20 or k141_54_163 or k141_88_384 | -
Hydroxypyruvate reductase (NADPH) | H+ + Hydroxypyruvate + Nicotinamide adenine dinucleotide phosphate - reduced -> (R)-Glycerate + Nicotinamide adenine dinucleotide phosphate | cytosol | 1.1.1.79, 1.1.1.81 | k141_36_20 or k141_54_163 or k141_88_384 | -
B-galactosidase | H2O + Lactose -> D-Galactose + D-Glucose | cytosol | 3.2.1.108, 3.2.1.23 | k141_31_27 or k141_36_62 or k141_42_297 | -
B-galactosidase | H2O + Lactose -> D-Galactose + D-Glucose | periplasm | 3.2.1.108, 3.2.1.23 | k141_31_27 | -
Lyxose isomerase | L-Lyxose -> L-Xylulose | cytosol | 5.3.1.- | k141_31_167 | -
L-xylulokinase | ATP + L-Xylulose -> ADP + H+ + L-Xylulose 5-phosphate | cytosol | 2.7.1.53 | - | -
L-xylulose 5-phosphate 3-epimerase | L-Xylulose 5-phosphate -> L-Ribulose 5-phosphate | cytosol | 5.-.-.-, 5.1.3.22 | - | -
Malate decarboxylating oxidoreductase (decarboxylating) | D-Malate + Nicotinamide adenine dinucleotide -> CO2 + Nicotinamide adenine dinucleotide - reduced + Pyruvate | cytosol | 1.1.1.83 | k141_38_24 | -
D-mannonate hydrolyase | D-Mannonate -> 2-Dehydro-3-deoxy-D-gluconate + H2O | cytosol | 4.2.1.8 | k141_93_53 | -
2-Oxobutanoate formate lyase | 2-Oxobutanoate + Coenzyme A -> Formate + Propanoyl-CoA | cytosol | 2.3.1.54 | k141_42_264 or (k141_42_263 and k141_42_264) | -
Phosphoglycolate phosphatase | 2-Phosphoglycolate + H2O -> Glycolate + Phosphate | cytosol | 3.1.3.18 | k141_51_174 or k141_60_2 or k141_7_68 or k141_82_40 | -
Phosphomannomutase | D-Mannose 1-phosphate <-> D-Mannose 6-phosphate | cytosol | 5.4.2.8 | k141_16_100 or k141_6_5 | -
Mannose 6-phosphate phosphatase | H2O + D-Mannose 6-phosphate -> D-Mannose + Phosphate | cytosol | - | k141_42_249 or k141_88_372 | -
Hexokinase (D-mannose:ATP) | ATP + D-Mannose -> ADP + H+ + D-Mannose 6-phosphate | cytosol | 2.7.1.1, 2.7.1.7 | k141_99_2 | -
Propane-1,2-diol:NADP+ 1-oxidoreductase | H+ + D-Lactaldehyde + Nicotinamide adenine dinucleotide phosphate - reduced -> (R)-Propane-1,2-diol + Nicotinamide adenine dinucleotide phosphate | cytosol | 1.1.1 | k141_42_284 | -
Phosphopentomutase | Alpha-D-Ribose 1-phosphate <-> Alpha-D-Ribose 5-phosphate | cytosol | 5.4.2.2, 5.4.2.7 | k141_16_100 or k141_6_5 | -
Ribose 5-phosphate phosphatase | H2O + Alpha-D-Ribose 5-phosphate -> Phosphate + D-Ribose | cytosol | - | k141_42_249 or k141_88_372 | -
Ribokinase | ATP + D-Ribose -> ADP + H+ + Alpha-D-Ribose 5-phosphate | cytosol | 2.7.1.15 | k141_76_46 or k141_76_47 | -
Ribose 5-phosphate phosphatase | H2O + Alpha-D-Ribose 5-phosphate -> Phosphate + D-Ribose | periplasm | - | k141_31_90 | -
L-rhamnose isomerase | L-Rhamnose <-> L-Rhamnulose | cytosol | 5.3.1.14 | k141_31_167 | -
Rhamnulokinase | ATP + L-Rhamnulose -> ADP + H+ + L-Rhamnulose 1-phosphate | cytosol | 2.7.1.5 | k141_31_166 | -
Sucrose hydrolyzing enzyme | H2O + Sucrose -> D-Fructose + D-Glucose | cytosol | 2.4.1.10, 2.4.1.4, 2.4.1.9, 3.2.1.10, 3.2.1.20, 3.2.1.26, 3.2.1.48 | k141_46_39 | -
UDPglucose pyrophosphohydrolase | H2O + UDPglucose -> D-Glucose 1-phosphate + 2 H+ + UMP | periplasm | 3.6.1.45, 3.6.1.8, 3.6.1.9 | k141_90_21 | -
Acyl-CoA dehydrogenase (pentanoyl-CoA) | Flavin adenine dinucleotide oxidized + Pentanoyl-CoA <-> Flavin adenine dinucleotide reduced + Pent-2-enoyl-CoA | cytosol | - | k141_63_18 | -
Xylose isomerase | D-Xylose <-> D-Xylulose | cytosol | 5.3.1.5 | k141_51_279 | -
Xylulokinase | ATP + D-Xylulose -> ADP + H+ + D-Xylulose 5-phosphate | cytosol | 2.7.1.17 | k141_51_278 or k141_54_72 | -

Genes: k141_42_258, k141_30_57, k141_36_20, k141_54_163, k141_88_267, k141_31_157, k141_31_38, k141_93_86, k141_51_156, k141_31_170, k141_42_75, k141_88_166, k141_54_86, k141_93_54, k141_31_90, k141_57_19, k141_29_26, k141_21_94, k141_90_17, k141_75_25, k141_54_73, k141_30_46, k141_51_434, k141_54_134, k141_65_8, k141_90_27, k141_29_28, k141_51_52, k141_42_284, k141_76_46, k141_76_47, k141_88_296, k141_21_20, k141_19_78, k141_42_249, k141_88_372, k141_54_74, k141_46_39, k141_46_44, k141_19_41, k141_7_46, k141_54_79, k141_88_502, k141_88_34, k141_88_447, k141_75_27, k141_51_298, k141_99_2, k141_46_37, k141_16_66, k141_88_384, k141_31_27, k141_36_62, k141_42_297, k141_31_167, k141_38_24, k141_36_67, k141_54_82, k141_69_25, k141_19_87, k141_19_85, k141_82_74, k141_29_9, k141_93_70, k141_35_24, k141_19_59, k141_19_58, k141_93_53, k141_36_75, k141_42_264, k141_42_263, k141_88_240, k141_17_10, k141_19_94, k141_88_377, k141_51_174, k141_60_2, k141_7_68, k141_82_40, k141_16_100, k141_19_38, k141_6_5, k141_88_461, k141_31_85, k141_31_84, k141_86_33, k141_51_278, k141_54_72, k141_16_96, k141_31_166, k141_31_169, k141_51_300, k141_46_2, k141_65_2, k141_51_214, k141_51_32, k141_51_435, k141_88_148, k141_90_21, k141_63_18, k141_51_279

Subsystem: Alternate Carbon Metabolism